A KEGG organism pathway
Organism: Rhizobium sp. K102 (Prokaryotes > Bacteria > Alphaproteobacteria > Rhizobium)
Projected from a reference pathway through KEGG orthologs, so not all of it need apply to this organism.
Only part of this genome's gene assignments is listed here.

Genes
ligA (MHI61_09210): DNA ligase (NAD+) [K01972; EC 6.5.1.2]
polA (MHI61_23000): DNA polymerase I [K02335; EC 2.7.7.7]
uvrB (MHI61_10660): excinuclease ABC subunit B [K03702]

The pathway described above: Nucleotide excision repair - Rhizobium sp. K102
KEGG pathway rhik03420
Class: Genetic Information Processing > Replication and repair
